Achromobacter xylosoxidans GCA_001298935.1 (cristalzucsd/Achromobacter_xylosoxidans): Transport, Outer Membrane
Organism: Achromobacter xylosoxidans
30 reactions and 14 genes.
The model file names no subsystems; reactions are grouped by the subsystem or pathway that their identifiers have in BiGG, VMH, KEGG or MetaCyc, so a group may be only a fragment of its pathway.

reaction | equation | compartment | EC | gene rule | PMID
Inosine transport via diffusion (extracellular to periplasm) | Inosine [extracellular] <-> Inosine [periplasm] | several | - | G_CUJ69746__46__1 [CUJ69746.1] | -
Coprogen transport via ton system (extracellular) | H+ [periplasm] + Coprogen [extracellular] -> H+ [cytoplasm] + Coprogen [periplasm] | several | - | G_CUJ55654__46__1 [CUJ55654.1] and G_CUJ68657__46__1 [CUJ68657.1] | -
Ferric-dicitrate transport via ton system (extracellular) | H+ [periplasm] + Fe(III)dicitrate [extracellular] -> H+ [cytoplasm] + Fe(III)dicitrate [periplasm] | several | - | G_CUJ55654__46__1 [CUJ55654.1] | -
Fe-enterobactin transport via ton system (extracellular) | Fe-enterobactin [extracellular] + H+ [periplasm] -> H+ [cytoplasm] + Fe-enterobactin [periplasm] | several | - | G_CUJ01910__46__1 [CUJ01910.1] and G_CUJ55654__46__1 [CUJ55654.1] and G_CUJ68657__46__1 [CUJ68657.1] | -
Fatty acid (dodecanoate) transport via facilitated irreversible diffusion (extracellular to periplasm) | Dodecanoate (n-C12:0) [extracellular] -> Dodecanoate (n-C12:0) [periplasm] | several | - | G_CUJ10798__46__1 [CUJ10798.1] | -
Tetradecanoate transport via facilitated irreversible diffusion (extracellular to periplasm) | Tetradecanoate (n-C14:0) [extracellular] -> Tetradecanoate (n-C14:0) [periplasm] | several | - | G_CUJ10798__46__1 [CUJ10798.1] | -
Hexadecanoate transport via facilitated irreversible diffusion (extracellular to periplasm) | Hexadecanoate (n-C16:0) [extracellular] -> Hexadecanoate (n-C16:0) [periplasm] | several | - | G_CUJ10798__46__1 [CUJ10798.1] | -
Octadecanoate transport via facilitated irreversible diffusion (extracellular to periplasm) | Octadecanoate (n-C18:0) [extracellular] -> Octadecanoate (n-C18:0) [periplasm] | several | - | G_CUJ10798__46__1 [CUJ10798.1] | -
Octadecenoate (n-C18:1) transport via facilitated irreversible diffusion (extracellular to periplasm) | Octadecenoate (n-C18:1) [extracellular] -> Octadecenoate (n-C18:1) [periplasm] | several | - | G_CUJ10798__46__1 [CUJ10798.1] | -
Tetradecenoate transport via facilitated irreversible diffusion (extracellular to periplasm) | Tetradecenoate (n-C14:1) [extracellular] -> Tetradecenoate (n-C14:1) [periplasm] | several | - | G_CUJ10798__46__1 [CUJ10798.1] | -
Hexadecenoate transport via facilitated irreversible diffusion (extracellular to periplasm) | Hexadecenoate (n-C16:1) [extracellular] -> Hexadecenoate (n-C16:1) [periplasm] | several | - | G_CUJ10798__46__1 [CUJ10798.1] | -
Ferric 2,3-dihydroxybenzoylserine transport via ton system (extracellular) | H+ [periplasm] + Ferric 2,3-dihydroxybenzoylserine [extracellular] -> H+ [cytoplasm] + Ferric 2,3-dihydroxybenzoylserine [periplasm] | several | - | (G_CUI37597__46__1 [CUI37597.1] and G_CUJ68657__46__1 [CUJ68657.1]) or (G_CUJ68657__46__1 [CUJ68657.1] and G_CUJ60066__46__1 [CUJ60066.1]) | -
Chloramphenicol transport via TolC system | H+ [periplasm] + Chloramphenicol [periplasm] -> H+ [cytoplasm] + Chloramphenicol [extracellular] | several | - | G_CUJ28529__46__1 [CUJ28529.1] and G_CUJ66844__46__1 [CUJ66844.1] and G_CUJ28556__46__1 [CUJ28556.1] | -
Fusidic acid transport via TolC system | Fusidic acid [periplasm] + H+ [periplasm] -> H+ [cytoplasm] + Fusidic acid [extracellular] | several | - | G_CUJ28529__46__1 [CUJ28529.1] and G_CUJ66844__46__1 [CUJ66844.1] and G_CUJ28556__46__1 [CUJ28556.1] | -
Minocycline transport via TolC system | H+ [periplasm] + Minocycline [periplasm] -> H+ [cytoplasm] + Minocycline [extracellular] | several | - | G_CUJ28529__46__1 [CUJ28529.1] and G_CUJ66844__46__1 [CUJ66844.1] and G_CUJ28556__46__1 [CUJ28556.1] | -
Doxorubicin transport via TolC system | H+ [periplasm] + Doxorubicin [periplasm] -> H+ [cytoplasm] + Doxorubicin [extracellular] | several | - | G_CUJ28529__46__1 [CUJ28529.1] and G_CUJ66844__46__1 [CUJ66844.1] and G_CUJ28556__46__1 [CUJ28556.1] | -
Tetracycline transport via TolC system | H+ [periplasm] + Tetracycline [periplasm] -> H+ [cytoplasm] + Tetracycline [extracellular] | several | - | G_CUJ28529__46__1 [CUJ28529.1] and G_CUJ66844__46__1 [CUJ66844.1] and G_CUJ28556__46__1 [CUJ28556.1] | -
Cob(1)alamin transport via ton system (extermal) | H+ [periplasm] + Cob(I)alamin [extracellular] -> H+ [cytoplasm] + Cob(I)alamin [periplasm] | several | - | G_CUJ55654__46__1 [CUJ55654.1] and G_CUJ68657__46__1 [CUJ68657.1] | -
Cobinamide transport via ton system (extermal) | H+ [periplasm] + Cobinamide [extracellular] -> H+ [cytoplasm] + Cobinamide [periplasm] | several | - | G_CUJ55654__46__1 [CUJ55654.1] and G_CUJ68657__46__1 [CUJ68657.1] | -
1-O-methyl-Beta-D-glucuronate via diffusion (extracellular) | 1-O-methyl-Beta-D-glucuronate [extracellular] <-> 1-O-methyl-Beta-D-glucuronate [periplasm] | several | - | - | -
Adenosylcobalimin transport via ton system (extermal) | Adenosylcobalamin [extracellular] + H+ [periplasm] -> H+ [cytoplasm] + Adenosylcobalamin [periplasm] | several | - | G_CUJ55654__46__1 [CUJ55654.1] and G_CUJ68657__46__1 [CUJ68657.1] | -
Glucose transport via diffusion (extracellular to periplasm) | D-Glucose [extracellular] <-> D-Glucose [periplasm] | several | - | - | -
Copper transport out via proton antiport | H+ [extracellular] + Cu+ [cytoplasm] -> H+ [cytoplasm] + Cu+ [extracellular] | several | - | G_CUJ37448__46__1 [CUJ37448.1] and G_CUJ50206__46__1 [CUJ50206.1] and G_CUI38401__46__1 [CUI38401.1] | -
Ferroxamine transport via ton system (extracellular) | H+ [periplasm] + Generic ferrioxamine-Fe-III [extracellular] -> H+ [cytoplasm] + Generic ferrioxamine-Fe-III [periplasm] | several | - | G_CUI33037__46__1 [CUI33037.1] and G_CUJ55654__46__1 [CUJ55654.1] | -
Fe(III)hydroxamine transport via ton system (extracellular) | H+ [periplasm] + Fe(III)hydroxamate [extracellular] -> H+ [cytoplasm] + Fe(III)hydroxamate [periplasm] | several | - | G_CUI33037__46__1 [CUI33037.1] and G_CUJ55654__46__1 [CUJ55654.1] and G_CUJ68657__46__1 [CUJ68657.1] | -
Ferrichrome transport via ton system (extracellular) | H+ [periplasm] + Ferrichrome [extracellular] -> H+ [cytoplasm] + Ferrichrome [periplasm] | several | - | G_CUJ68657__46__1 [CUJ68657.1] and G_CUJ55654__46__1 [CUJ55654.1] and G_CUI33037__46__1 [CUI33037.1] | -
Rifampin transport via diffusion (extracellular to periplasm) | Rifampin [extracellular] <-> Rifampin [periplasm] | several | - | none (spontaneous) | -
Rifampin transport via TolC system | H+ [periplasm] + Rifampin [periplasm] -> H+ [cytoplasm] + Rifampin [extracellular] | several | - | G_CUJ28529__46__1 [CUJ28529.1] and G_CUJ66844__46__1 [CUJ66844.1] and G_CUJ28556__46__1 [CUJ28556.1] | -
Novobiocin transport via TolC system | Novobiocin [periplasm] + H+ [periplasm] -> Novobiocin [extracellular] + H+ [cytoplasm] | several | - | G_CUJ28529__46__1 [CUJ28529.1] and G_CUJ66844__46__1 [CUJ66844.1] and G_CUJ28556__46__1 [CUJ28556.1] | -
Novobiocin transport via diffusion (extracellular to periplasm) | Novobiocin [extracellular] <-> Novobiocin [periplasm] | several | - | none (spontaneous) | -

Genes: G_CUJ69746__46__1, G_CUJ55654__46__1, G_CUJ68657__46__1, G_CUJ01910__46__1, G_CUJ10798__46__1, G_CUI37597__46__1, G_CUJ60066__46__1, G_CUJ28529__46__1, G_CUJ66844__46__1, G_CUJ28556__46__1, G_CUJ37448__46__1, G_CUJ50206__46__1, G_CUI38401__46__1, G_CUI33037__46__1